Lysine biosynthesis - Pseudomonas sp. HLS-6
KEGG pathway pshl00300
Organism: Pseudomonas sp. HLS-6
Derived from the reference map by orthology, which does not show that the pathway is active here.
Only part of this genome's gene assignments is listed here.
Class: Metabolism > Amino acid metabolism

Reactions
* 2,3,4,5-Tetrahydrodipicolinate => N-Succinyl-2-L-amino-6-oxoheptanedioate. Succinyl-CoA + 2,3,4,5-Tetrahydrodipicolinate + H2O <=> CoA + N-Succinyl-2-L-amino-6-oxoheptanedioate (R04365, EC 2.3.1.117). Catalysed by 2,3,4,5-tetrahydropyridine-2,6-dicarboxylate N-succinyltransferase: dapD (CS390_05665).
